Caprolactam degradation in Thermobispora bispora (strain ATCC 19993 / DSM 43833 / CBS 139.67 / JCM 10125 / NBRC 14880 / R51)
Subsystem of Path2Models BMID000000141770, a genome-scale metabolic model of Thermobispora bispora (strain ATCC 19993 / DSM 43833 / CBS 139.67 / JCM 10125 / NBRC 14880 / R51). It holds 3 reactions and 5 genes.
The model assigns no subsystems; reactions are grouped by the KEGG pathway of their KEGG reaction, so a group may be only a fragment of its pathway. Arrows are two-way because the pipeline did not curate directions.

1. (3S)-3-hydroxyacyl-CoA hydro-lyase (MNXR60329_i), EC 4.2.1.17
   H2O + 2,3-didehydroadipoyl-CoA <-> 3-hydroxyadipyl-CoA  (intracellular)
   Genes: Tbis_0517 or Tbis_2090
   KEGG R06942

2. (S)-3-hydroxyacyl-CoA:NAD+ oxidoreductase (MNXR60328_i), EC 1.1.1.157, 1.1.1.35
   H(+) + NADH(2-) + 3-oxoadipyl-CoA(5-) <-> 3-hydroxyadipyl-CoA + NAD(+)  (intracellular)
   Genes: MetaCyc_GHSI_2301_MONOMER
   KEGG R06941

3. 6-oxohexanoate:NADP oxidoreductase (MNXR6968_i), EC 1.2.1.4, 1.2.1.63
   H2O + NADP(+) + 6-oxohexanoate <-> 2 H(+) + adipate(2-) + NADPH  (intracellular)
   Genes: Tbis_1086 or Tbis_1743
   KEGG R05099

Genes: Tbis_0517, Tbis_2090, Tbis_1086, Tbis_1743, MetaCyc_GHSI_2301_MONOMER